One subsystem of AGORA2 Escherichia coli EC4448, a genome-scale metabolic model of Escherichia coli EC4448, version 2.01: 6 reactions and 5 genes.

1. UDP-apiose:apigenin 7-O-beta-D-glucoside 2-O-beta-D-apiofuranosyltransferase
   Apigenin 7-O-beta-D-glucoside + UDP-apiose ⇌ Apigenin 7-O-[beta-D-apiosyl-(1->2)-beta-D-glucoside] + H+ + UDP  (cytosol)
   Genes: ECEC4448_RS03160

2. ATP:L-arabinose 1-phosphotransferase
   L-arabinose + ATP ⇌ ADP + beta-L-Arabinose 1-phosphate  (cytosol)
   Genes: WP_000144081.1 or ECEC4448_RS26125

3. a-galactosidase (melibiose), EC 3.2.1.22
   H2O + Melibiose → D-Galactose + D-glucose  (cytosol)
   Genes: ECEC4448_RS27385

4. a-galactosidase (stachyose), EC 3.2.1.22
   H2O + Stachyose ⇌ D-Galactose + Raffinose  (cytosol)
   Genes: ECEC4448_RS27385

5. Raffinose galactohydrolase, EC 3.2.1.22
   H2O + Raffinose → D-Galactose + Sucrose  (cytosol)
   Genes: ECEC4448_RS27385

6. Vicianin hydrolase
   Benzaldehyde cyanohydrin + Vicianose ⇌ H2O + (R)-Vicianin  (cytosol)
   Genes: ECEC4448_RS24965

Subsystem: Plant polysaccharide degradation